Cardiolipin Biosynthesis CL(16:1(9Z)/18:4(6Z,9Z,12Z,15Z)/18:4(6Z,9Z,12Z,15Z)/22:5(7Z,10Z,13Z,16Z,19Z)) (SMP0284815)

Organism: Mus musculus
Category: Metabolite Pathway / Metabolic

Summary
Cardiolipin (CL) is an important component of the inner mitochondrial membrane where it constitutes about 20% of the total lipid composition. It is essential for the optimal function of numerous enzymes that are involved in mitochondrial energy metabolism (Wikipedia). Cardiolipin biosynthesis occurs mainly in the mitochondria, but there also exists an alternative synthesis route for CDP-diacylglycerol that takes place in the endoplasmic reticulum. This second route may supplement this pathway. All membrane-localized enzymes are coloured dark green in the image. First, dihydroxyacetone phosphate (or glycerone phosphate) from glycolysis is used by the cytosolic enzyme glycerol-3-phosphate dehydrogenase [NAD(+)] to synthesize sn-glycerol 3-phosphate. Second, the mitochondrial outer membrane enzyme glycerol-3-phosphate acyltransferase esterifies an acyl-group to the sn-1 position of sn-glycerol 3-phosphate to form 1-acyl-sn-glycerol 3-phosphate (lysophosphatidic acid or LPA). Third, the enzyme 1-acyl-sn-glycerol-3-phosphate acyltransferase converts LPA into phosphatidic acid (PA or 1,2-diacyl-sn-glycerol 3-phosphate) by esterifying an acyl-group to the sn-2 position of the glycerol backbone. PA is then transferred to the inner mitochondrial membrane to continue cardiolipin synthesis. Fourth, magnesium-dependent phosphatidate cytidylyltransferase catalyzes the conversion of PA into CDP-diacylglycerol. Fifth, CDP-diacylglycerol--glycerol-3-phosphate 3-phosphatidyltransferase synthesizes phosphatidylglycerophosphate (PGP). Sixth, phosphatidylglycerophosphatase and protein-tyrosine phosphatase dephosphorylates PGP to form phosphatidylglycerol (PG). Last, cardiolipin synthase catalyzes the synthesis of cardiolipin by transferring a phosphatidyl group from a second CDP-diacylglycerol to PG. It requires a divalent metal cation cofactor.

Proteins
Glycerol-3-phosphate dehydrogenase [NAD(+)], cytoplasmic (Gpd1, P13707); Glycerol-3-phosphate dehydrogenase [NAD(+)], cytoplasmic (Gpd1, Q5DTS5); 1-Acyl-sn-glycerol-3-phosphate acyltransferase epsilon (Agpat5, Q9D1E8); 1-acyl-sn-glycerol-3-phosphate acyltransferase epsilon (Agpat5, Q8CGN6); Phosphatidate cytidylyltransferase 2 (Cds2, Q99L43); Phosphatidate cytidylyltransferase 2 (Cds2, Q6NSU1); CDP-diacylglycerol--glycerol-3-phosphate 3-phosphatidyltransferase, mitochondrial (Pgs1, Q8BHF7); CDP-diacylglycerol--glycerol-3-phosphate 3-phosphatidyltransferase, mitochondrial (Pgs1, Q8R4R7); Phosphatidylglycerophosphatase and protein-tyrosine phosphatase 1 (Ptpmt1, Q66GT5); Phosphatidylglycerophosphatase and protein-tyrosine phosphatase 1 (Ptpmt1, Q9D622); Glycerol-3-phosphate acyltransferase

Genes in the diagram
Gpam

Metabolites
Coenzyme A; Cytidine monophosphate; Cytidine triphosphate; Dihydroxyacetone phosphate; Glycerol 3-phosphate; Hydrogen Ion; LysoPA(16:1(9Z)/0:0); NAD; NADH; PA(16:1(9Z)/18:4(6Z,9Z,12Z,15Z)); PG(16:0/16:0); Phosphate; Pyrophosphate; Stearidonoyl-CoA; Water

Reactions among these elements
1. Dihydroxyacetone phosphate + NADH => Glycerol 3-phosphate + NAD; enzyme: Glycerol-3-phosphate dehydrogenase [NAD(+)], cytoplasmic (Gpd1)
2. LysoPA(16:1(9Z)/0:0) + Stearidonoyl-CoA => Coenzyme A + PA(16:1(9Z)/18:4(6Z,9Z,12Z,15Z)); enzyme: 1-Acyl-sn-glycerol-3-phosphate acyltransferase epsilon

References
PMID 3027100, PMID 3755721, PMID 3015943, PMID 1721057, PMID 16682971, PMID 16141072